A KEGG organism pathway
Organism: Diaphorobacter sp. LI3
Genes are placed on KEGG's reference pathway by orthology. The organism may not use every step.
Only part of this genome's gene assignments is listed here.

[Reactions]
* L-Glutamate + L-Cysteine => gamma-L-Glutamyl-L-cysteine. ATP + L-Glutamate + L-Cysteine <=> ADP + Orthophosphate + gamma-L-Glutamyl-L-cysteine (R00894, EC 6.3.2.2). Catalysed by glutamate---cysteine ligase: gshA (MRB47_14375), gshA (MRB47_18130).

Name of this pathway: Histidine metabolism - Diaphorobacter sp. LI3
KEGG pathway dil00340
Class: Metabolism > Amino acid metabolism
